The Consensus Genome-Scale Metabolic Model of Yeast (hongzhonglu/digital_cell_course): Transport [c, n]
Organism: Saccharomyces cerevisiae S288C
49 reactions.

1. 1D-myo-inositol 1,3,4,5,6-pentakisphosphate diffusion (r_1560)
   myo-inositol 1,3,4,5,6-pentakisphosphate [cytoplasm] <=> myo-inositol 1,3,4,5,6-pentakisphosphate [nucleus]

2. 2-oxoglutarate transport (r_1587)
   2-oxoglutarate [cytoplasm] <=> 2-oxoglutarate [nucleus]

3. acetate transport (r_1635)
   acetate [cytoplasm] <=> acetate [nucleus]

4. acetyl-CoA transport (r_1637)
   acetyl-CoA [cytoplasm] <=> acetyl-CoA [nucleus]

5. ADP transport (r_1644)
   ADP [cytoplasm] <=> ADP [nucleus]

6. AMP transport (r_1656)
   AMP [nucleus] <=> AMP [cytoplasm]

7. ATP diffusion (r_1660)
   ATP [cytoplasm] <=> ATP [nucleus]

8. bicarbonate transport (r_1669)
   bicarbonate [cytoplasm] <=> bicarbonate [nucleus]

9. CDP transport (r_1675)
   CDP [cytoplasm] <=> CDP [nucleus]

10. CO2 transport (r_1694)
   carbon dioxide [nucleus] <=> carbon dioxide [cytoplasm]

11. coenzyme A transport (r_1699)
   coenzyme A [cytoplasm] <=> coenzyme A [nucleus]

12. dADP transport (r_1720)
   dADP [cytoplasm] <=> dADP [nucleus]

13. dCDP transport (r_1721)
   dCDP [cytoplasm] <=> dCDP [nucleus]

14. deamino-NAD+ diffusion (r_1726)
   deamido-NAD(+) [cytoplasm] <=> deamido-NAD(+) [nucleus]

15. dGDP transport (r_1737)
   dGDP [cytoplasm] <=> dGDP [nucleus]

16. dUDP diffusion (r_1751)
   dUDP [cytoplasm] <=> dUDP [nucleus]

17. dUMP transport (r_1752)
   dUMP [cytoplasm] <=> dUMP [nucleus]

18. GDP transport (r_1802)
   GDP [cytoplasm] <=> GDP [nucleus]

19. H+ diffusion (r_1829)
   H+ [cytoplasm] <=> H+ [nucleus]

20. hydrogen peroxide transport (r_1839)
   hydrogen peroxide [cytoplasm] <=> hydrogen peroxide [nucleus]

21. inositol hexakisphosphate transport (r_1849)
   myo-inositol hexakisphosphate [cytoplasm] <=> myo-inositol hexakisphosphate [nucleus]

22. L-glutamate transport (r_1890)
   L-glutamate [cytoplasm] <=> L-glutamate [nucleus]

23. L-glutamine transport (r_1892)
   L-glutamine [cytoplasm] <=> L-glutamine [nucleus]

24. nicotinamide diffusion (r_1966)
   nicotinamide [cytoplasm] <=> nicotinamide [nucleus]

25. NMN transport (r_1970)
   NMN [cytoplasm] <=> NMN [nucleus]

26. UMP transport (r_2089)
   UMP [cytoplasm] <=> UMP [nucleus]

27. water diffusion (r_2097)
   H2O [cytoplasm] <=> H2O [nucleus]

28. 1-phosphatidyl-1D-myo-inositol 4,5-bisphosphate (1-16:0, 2-16:1) transport, nucleus-cytoplasm (r_3632)
   1-phosphatidyl-1D-myo-inositol 4,5-bisphosphate (1-16:0, 2-16:1) [nucleus] <=> 1-phosphatidyl-1D-myo-inositol 4,5-bisphosphate (1-16:0, 2-16:1) [cytoplasm]

29. 1-phosphatidyl-1D-myo-inositol 4,5-bisphosphate (1-16:1, 2-16:1) transport, nucleus-cytoplasm (r_3633)
   1-phosphatidyl-1D-myo-inositol 4,5-bisphosphate (1-16:1, 2-16:1) [nucleus] <=> 1-phosphatidyl-1D-myo-inositol 4,5-bisphosphate (1-16:1, 2-16:1) [cytoplasm]

30. 1-phosphatidyl-1D-myo-inositol 4,5-bisphosphate (1-18:0, 2-16:1) transport, nucleus-cytoplasm (r_3634)
   1-phosphatidyl-1D-myo-inositol 4,5-bisphosphate (1-18:0, 2-16:1) [nucleus] <=> 1-phosphatidyl-1D-myo-inositol 4,5-bisphosphate (1-18:0, 2-16:1) [cytoplasm]

31. 1-phosphatidyl-1D-myo-inositol 4,5-bisphosphate (1-18:1, 2-16:1) transport, nucleus-cytoplasm (r_3635)
   1-phosphatidyl-1D-myo-inositol 4,5-bisphosphate (1-18:1, 2-16:1) [nucleus] <=> 1-phosphatidyl-1D-myo-inositol 4,5-bisphosphate (1-18:1, 2-16:1) [cytoplasm]

32. 1-phosphatidyl-1D-myo-inositol 4,5-bisphosphate (1-16:0, 2-18:1) transport, nucleus-cytoplasm (r_3636)
   1-phosphatidyl-1D-myo-inositol 4,5-bisphosphate (1-16:0, 2-18:1) [nucleus] <=> 1-phosphatidyl-1D-myo-inositol 4,5-bisphosphate (1-16:0, 2-18:1) [cytoplasm]

33. 1-phosphatidyl-1D-myo-inositol 4,5-bisphosphate (1-16:1, 2-18:1) transport, nucleus-cytoplasm (r_3637)
   1-phosphatidyl-1D-myo-inositol 4,5-bisphosphate (1-16:1, 2-18:1) [nucleus] <=> 1-phosphatidyl-1D-myo-inositol 4,5-bisphosphate (1-16:1, 2-18:1) [cytoplasm]

34. 1-phosphatidyl-1D-myo-inositol 4,5-bisphosphate (1-18:0, 2-18:1) transport, nucleus-cytoplasm (r_3638)
   1-phosphatidyl-1D-myo-inositol 4,5-bisphosphate (1-18:0, 2-18:1) [nucleus] <=> 1-phosphatidyl-1D-myo-inositol 4,5-bisphosphate (1-18:0, 2-18:1) [cytoplasm]

35. 1-phosphatidyl-1D-myo-inositol 4,5-bisphosphate (1-18:1, 2-18:1) transport, nucleus-cytoplasm (r_3639)
   1-phosphatidyl-1D-myo-inositol 4,5-bisphosphate (1-18:1, 2-18:1) [nucleus] <=> 1-phosphatidyl-1D-myo-inositol 4,5-bisphosphate (1-18:1, 2-18:1) [cytoplasm]

36. diglyceride (1-16:0, 2-16:1) transport, nucleus-cytoplasm (r_3640)
   diglyceride (1-16:0, 2-16:1) [nucleus] <=> diglyceride (1-16:0, 2-16:1) [cytoplasm]

37. diglyceride (1-16:1, 2-16:1) transport, nucleus-cytoplasm (r_3641)
   diglyceride (1-16:1, 2-16:1) [nucleus] <=> diglyceride (1-16:1, 2-16:1) [cytoplasm]

38. diglyceride (1-18:0, 2-16:1) transport, nucleus-cytoplasm (r_3642)
   diglyceride (1-18:0, 2-16:1) [nucleus] <=> diglyceride (1-18:0, 2-16:1) [cytoplasm]

39. diglyceride (1-18:1, 2-16:1) transport, nucleus-cytoplasm (r_3643)
   diglyceride (1-18:1, 2-16:1) [nucleus] <=> diglyceride (1-18:1, 2-16:1) [cytoplasm]

40. diglyceride (1-16:0, 2-18:1) transport, nucleus-cytoplasm (r_3644)
   diglyceride (1-16:0, 2-18:1) [nucleus] <=> diglyceride (1-16:0, 2-18:1) [cytoplasm]

41. diglyceride (1-16:1, 2-18:1) transport, nucleus-cytoplasm (r_3645)
   diglyceride (1-16:1, 2-18:1) [nucleus] <=> diglyceride (1-16:1, 2-18:1) [cytoplasm]

42. diglyceride (1-18:0, 2-18:1) transport, nucleus-cytoplasm (r_3646)
   diglyceride (1-18:0, 2-18:1) [nucleus] <=> diglyceride (1-18:0, 2-18:1) [cytoplasm]

43. diglyceride (1-18:1, 2-18:1) transport, nucleus-cytoplasm (r_3647)
   diglyceride (1-18:1, 2-18:1) [nucleus] <=> diglyceride (1-18:1, 2-18:1) [cytoplasm]

44. ADP-ribose transport (r_4603)
   ADP-ribose [cytoplasm] <=> ADP-ribose [nucleus]
   Note: added after Gapfilling (PR #185); unknown transporter

45. UDP transport (r_4610)
   UDP [cytoplasm] <=> UDP [nucleus]
   Note: added after Gapfilling (PR #185); unknown transporter

46. TRX1 disulphide transport (r_4612)
   TRX1 disulphide [cytoplasm] <=> TRX1 disulphide [nucleus]
   Note: added after Gapfilling (PR #185); seed:rxn13406; unknown transporter

47. (R)-acetoin transport (r_4614)
   (R)-acetoin [cytoplasm] + H+ [cytoplasm] <=> H+ [nucleus] + (R)-acetoin [nucleus]
   Note: added after Gapfilling (PR #185); unknown transporter

48. S-adenosyl-L-methionine transport (r_4617)
   S-adenosyl-L-methionine [cytoplasm] <=> S-adenosyl-L-methionine [nucleus]
   Note: added after Gapfilling (PR #185); seed:rxn09784;unknown transporter

49. polyphosphate transport, c-n (r_4746)
   H+ [cytoplasm] + polyphosphate [cytoplasm] <=> H+ [nucleus] + polyphosphate [nucleus]
   Note: Volatile esters and polyphosphate curation (PR #337)